Fatty acid synthesis in an organism or community that the file does not name
Subsystem of 1101 (emmaatlls/git_repository_emma), a genome-scale metabolic model of an organism or community that the file does not name. It holds 3 reactions and 4 genes.
The model file names no subsystems; reactions are grouped by the subsystem or pathway that their identifiers have in BiGG, VMH, KEGG or MetaCyc, so a group may be only a fragment of its pathway.

1. B-ketoacyl synthetase (octadecanoate) (KAS13), EC 2.3.1.41
   Acetyl-CoA + 23 H+ + 8 Malonyl CoA + 16 NADPH → 8 CO2 + 9 CoA + 7 H2O + 16 NADP+ + Octadecanoate (n-C18:0)  (cytosol)
   Genes: (HAOEBK_03305 and HAOEBK_03308 and HAOEBK_05640) or (HAOEBK_02896 and HAOEBK_03305 and HAOEBK_03308 and HAOEBK_05640)

2. B-ketoacyl synthetase (n-C18:1) (KAS17)
   Acetyl-CoA + 22 H+ + 8 Malonyl CoA + 15 NADPH → 8 CO2 + 9 CoA + 7 H2O + 15 NADP+ + Octadecenoate (n-C18:1)  (cytosol)
   Genes: (HAOEBK_03305 and HAOEBK_03308 and HAOEBK_05640) or (HAOEBK_02896 and HAOEBK_03305 and HAOEBK_03308 and HAOEBK_05640)

3. B-ketoacyl synthetase (n-C16:1) (KAS7)
   Acetyl-CoA + 19 H+ + 7 Malonyl CoA + 13 NADPH → 7 CO2 + 8 CoA + 6 H2O + Hexadecenoate (n-C16:1) + 13 NADP+  (cytosol)
   Genes: (HAOEBK_03305 and HAOEBK_03308 and HAOEBK_05640) or (HAOEBK_02896 and HAOEBK_03305 and HAOEBK_03308 and HAOEBK_05640)

Genes: HAOEBK_03305, HAOEBK_03308, HAOEBK_05640, HAOEBK_02896